One subsystem of Model Exported from COBRA Toolbox (HaijiaoShi/BIM), a genome-scale metabolic model of an organism or community that the file does not name: 3 reactions and 8 genes.
The model file names no subsystems; reactions are grouped by the subsystem or pathway that their identifiers have in BiGG, VMH, KEGG or MetaCyc, so a group may be only a fragment of its pathway.

reaction | equation | compartment | EC | gene rule | PMID
catechol:oxygen 2,3-oxidoreductase (decyclizing) (No1) | Catechol + Oxygen + 0.39062 prot_AOT13_RS00540 → 2-Hydroxymuconate semialdehyde | cytosol | 1.13.11.2 | RTMO01263 or RTMO01894 or RTMO03545 | -
2-hydroxymuconate semialdehyde:NAD+ 6-oxidoreductase (No1) | 2-Hydroxymuconate semialdehyde + H2O + NAD+ + 0.038277 prot_AOT13_RS14450 → 2-Hydroxymuconate + H+ + NADH | cytosol | 1.2.1.85 | RTMO02207 | -
hydroxymuconate tautomerase | 2-Hydroxymuconate → gamma-Oxalocrotonate | cytosol | 5.3.2.6 | RTMO00927 or RTMO01262 or RTMO01828 or RTMO01885 | -

Genes: RTMO00927, RTMO01262, RTMO01828, RTMO01885, RTMO01263, RTMO01894, RTMO03545, RTMO02207

Subsystem: Aromatic Compounds Degradation, Toluene Pathway